Steroid biosynthesis in Pseudomonas putida KT2440
Subsystem of Pseudomonas_SEED_model (SystemsBioinformatics/pub-data), a genome-scale metabolic model of Pseudomonas putida KT2440. It holds 4 reactions and 3 genes.
The model file names no subsystems; reactions are grouped by the subsystem or pathway that their identifiers have in BiGG, VMH, KEGG or MetaCyc, so a group may be only a fragment of its pathway.

1. R07481 (R_rxn07312_c0), EC 2.1.1.41
   S-Adenosyl-L-methionine + Cycloartenol <-> H+ + S-Adenosyl-homocysteine + 24-Methylenecycloartanol  (cytosol_0)
   Genes: PP_5141
   Note: PROTEIN_ASSOCIATION:PP_5141

2. S Adenosyl L methionine zymosterol C methyltransferase (R_rxn03063_c0), EC 2.1.1.41
   S-Adenosyl-L-methionine + Zymosterol <-> H+ + S-Adenosyl-homocysteine + Fecosterol  (cytosol_0)
   Genes: PP_5141
   Note: PROTEIN_ASSOCIATION:PP_5141

3. S 2 3 Epoxysqualene mutase cyclizing lanosterol forming (R_rxn02290_c0), EC 5.4.99.7
   Squalene 2,3-oxide <-> Lanosterol  (cytosol_0)
   Genes: PP_3715
   Note: PROTEIN_ASSOCIATION:PP_3715

4. cholesterol ester acylhydrolase (R_rxn01066_c0), EC 3.1.1.13
   H2O + Cholesterol ester <-> H+ + Carboxylic acid + Cholesterol  (cytosol_0)
   Genes: PP_1170
   Note: PROTEIN_ASSOCIATION:PP_1170